One subsystem of AGORA2 Vibrio parahaemolyticus FORC 008, a genome-scale metabolic model of Vibrio parahaemolyticus FORC 008, version 2.01: 8 reactions and 10 genes.

- Acetyl-CoA + Butanoyl-CoA <=> 3-Oxohexanoyl-CoA + CoA in the cytosol. acetyl-CoA C-acyltransferase (butanoyl-CoA) (r) (EC 2.3.1.16), encoded by (Vibrio_parahaemolyticus_FORC_008__.RAST.CDS.4124 or Vibrio_parahaemolyticus_FORC_008__.RAST.CDS.3650) or (Vibrio_parahaemolyticus_FORC_008__.RAST.CDS.18 or Vibrio_parahaemolyticus_FORC_008__.RAST.CDS.4257 or Vibrio_parahaemolyticus_FORC_008__.RAST.CDS.822) or (Vibrio_parahaemolyticus_FORC_008__.RAST.CDS.822 or Vibrio_parahaemolyticus_FORC_008__.RAST.CDS.18 or Vibrio_parahaemolyticus_FORC_008__.RAST.CDS.4257). MetaNetX MNXR343.
- Acetyl-CoA + Hexanoyl-CoA (n-C6:0CoA) <=> 3-Oxooctanoyl-CoA + CoA in the cytosol. acetyl-CoA C-acyltransferase (hexanoyl-CoA) (r) (EC 2.3.1.16), encoded by (Vibrio_parahaemolyticus_FORC_008__.RAST.CDS.3650 or Vibrio_parahaemolyticus_FORC_008__.RAST.CDS.4124) or (Vibrio_parahaemolyticus_FORC_008__.RAST.CDS.822 or Vibrio_parahaemolyticus_FORC_008__.RAST.CDS.18 or Vibrio_parahaemolyticus_FORC_008__.RAST.CDS.4257). MetaNetX MNXR344.
- Acetyl-CoA + Octanoyl-CoA (n-C8:0CoA) <=> 3-Oxodecanoyl-CoA + CoA in the cytosol. acetyl-CoA C-acyltransferase (octanoyl-CoA) (r) (EC 2.3.1.16), encoded by (Vibrio_parahaemolyticus_FORC_008__.RAST.CDS.3650 or Vibrio_parahaemolyticus_FORC_008__.RAST.CDS.4124) or (Vibrio_parahaemolyticus_FORC_008__.RAST.CDS.18 or Vibrio_parahaemolyticus_FORC_008__.RAST.CDS.4257 or Vibrio_parahaemolyticus_FORC_008__.RAST.CDS.822). MetaNetX MNXR345.
- Acetyl-CoA + Decanoyl-CoA (n-C10:0CoA) <=> 3-Oxododecanoyl-CoA + CoA in the cytosol. acetyl-CoA C-acyltransferase (decanoyl-CoA) (r) (EC 2.3.1.16), encoded by (Vibrio_parahaemolyticus_FORC_008__.RAST.CDS.4124 or Vibrio_parahaemolyticus_FORC_008__.RAST.CDS.3650) or (Vibrio_parahaemolyticus_FORC_008__.RAST.CDS.18 or Vibrio_parahaemolyticus_FORC_008__.RAST.CDS.4257 or Vibrio_parahaemolyticus_FORC_008__.RAST.CDS.822). MetaNetX MNXR346.
- Acetyl-CoA + Dodecanoyl-CoA (n-C12:0CoA) <=> 3-Oxotetradecanoyl-CoA + CoA in the cytosol. acetyl-CoA C-acyltransferase (dodecanoyl-CoA) (r) (EC 2.3.1.16), encoded by (Vibrio_parahaemolyticus_FORC_008__.RAST.CDS.3650 or Vibrio_parahaemolyticus_FORC_008__.RAST.CDS.4124) or (Vibrio_parahaemolyticus_FORC_008__.RAST.CDS.822 or Vibrio_parahaemolyticus_FORC_008__.RAST.CDS.4257 or Vibrio_parahaemolyticus_FORC_008__.RAST.CDS.18). MetaNetX MNXR347.
- Acetyl-CoA + Tetradecanoyl-CoA (n-C14:0CoA) <=> 3-oxopalmitoyl-CoA(4-) + CoA in the cytosol. acetyl-CoA C-acyltransferase (tetradecanoyl-CoA) (r) (EC 2.3.1.16), encoded by (Vibrio_parahaemolyticus_FORC_008__.RAST.CDS.3650 or Vibrio_parahaemolyticus_FORC_008__.RAST.CDS.4124) or (Vibrio_parahaemolyticus_FORC_008__.RAST.CDS.822 or Vibrio_parahaemolyticus_FORC_008__.RAST.CDS.4257 or Vibrio_parahaemolyticus_FORC_008__.RAST.CDS.18). MetaNetX MNXR348.
- acyl carrier protein + Acetyl-CoA <=> Acetyl-ACP + CoA in the cytosol. Acetyl Coenzyme A Acp Transacylase (EC 2.3.1.38), encoded by Vibrio_parahaemolyticus_FORC_008__.RAST.CDS.962 and (Vibrio_parahaemolyticus_FORC_008__.RAST.CDS.2813 or Vibrio_parahaemolyticus_FORC_008__.RAST.CDS.3977 or Vibrio_parahaemolyticus_FORC_008__.RAST.CDS.958). MetaNetX MNXR35617.
- acyl carrier protein + Malonyl-CoA <=> CoA + Malonyl-[acyl-carrier protein] in the cytosol. Malonyl Coenzyme A-Acp Transacylase (EC 2.3.1.85), encoded by Vibrio_parahaemolyticus_FORC_008__.RAST.CDS.959. MetaNetX MNXR35619.

Subsystem: Fatty acid oxidation